One subsystem of The Consensus Genome-Scale Metabolic Model of Yeast (hongzhonglu/digital_cell_course), a genome-scale metabolic model of Saccharomyces cerevisiae S288C: 8 reactions and 7 genes.

1. acetylglutamate kinase, EC 1.2.1.38, 2.7.2.8
   ATP + N-acetyl-L-glutamate => ADP + N-acetyl-L-gamma-glutamyl phosphate  (mitochondrion)
   Genes: ARG56 [YER069W]

2. N-acetyl-g-glutamyl-phosphate reductase, EC 1.2.1.38, 2.7.2.8
   H+ + N-acetyl-L-gamma-glutamyl phosphate + NADPH => 2-acetamido-5-oxopentanoate + NADP(+) + phosphate  (mitochondrion)
   Genes: ARG56 [YER069W]

3. acteylornithine transaminase, EC 2.6.1.11
   2-acetamido-5-oxopentanoate + L-glutamate => 2-oxoglutarate + N(2)-acetyl-L-ornithine  (mitochondrion)
   Genes: ARG8 [YOL140W]

4. ornithine transacetylase, EC 2.3.1.1, 2.3.1.35
   L-glutamate + N(2)-acetyl-L-ornithine => N-acetyl-L-glutamate + ornithine  (mitochondrion)
   Genes: ARG7 [YMR062C]

5. arginase, EC 3.5.3.1
   H2O + L-arginine => ornithine + urea  (cytoplasm)
   Genes: CAR1 [YPL111W]

6. ornithine carbamoyltransferase, EC 2.1.3.3
   carbamoyl phosphate + ornithine => H+ + L-citrulline + phosphate  (cytoplasm)
   Genes: ARG3 [YJL088W]

7. argininosuccinate synthase, EC 6.3.4.5
   ATP + L-aspartate + L-citrulline <=> (N(omega)-L-arginino)succinic acid + AMP + diphosphate + H+  (cytoplasm)
   Genes: ARG1 [YOL058W]
   Evidence: PMID 35347
   Note: MetaNetX ID curated (PR #220)

8. argininosuccinate lyase, EC 4.3.2.1
   (N(omega)-L-arginino)succinic acid <=> fumarate + L-arginine  (cytoplasm)
   Genes: ARG4 [YHR018C]
   Note: MetaNetX ID curated (PR #220)

Subsystem: Arginine biosynthesis